784.27 (emmamglass/PATHGENN): Tyrosine metabolism
Organism: Orientia tsutsugamushi
9 reactions and 3 genes.
The model file names no subsystems; reactions are grouped by the subsystem or pathway that their identifiers have in BiGG, VMH, KEGG or MetaCyc, so a group may be only a fragment of its pathway.
Identifiers like mtv:RVBD_0781 are KEGG genes, often of other species, which seem to stand in for this genome's matching genes.

reaction | equation | compartment | EC | gene rule | PMID
3,4-Dihydroxy-L-Phenylalanine:Oxygen 4,5-Oxidoreductase (Recyclizing) | L-Dopa + O2 -> 4-(L-Alanin-3-yl)-2-hydroxy-cis,cis-muconate 6-semialdehyde + H+ | cytosol | 1.13.11.-, 1.13.11.29 | mtv:RVBD_0781 | -
Adrenaline Oxidase | L-Adrenaline + H2O + O2 -> H2O2 + Methanamine + 3,4-Dihydroxymandelaldehyde | cytosol | 1.4.3.4 | halc:EY643_07630 | -
3,4-Dihydroxyphenylglycolaldehyde Reductase | 3,4-Dihydroxymandelaldehyde + NADH + H+ <-> 3,4-Dihydroxyphenylethyleneglycol + NAD | cytosol | 1.1.1.1 | rpc:RPC_2107 | -
Normetanephrine Oxidase | L-Normetanephrine + H2O + O2 -> 3-Methoxy-4-hydroxyphenylglycolaldehyde + NH3 + H2O2 | cytosol | 1.4.3.4 | halc:EY643_07630 | -
4-(2-Aminoethyl)-1,2-benzenediol:oxygen | Dopamine + H2O + O2 -> Protocatechuatealdehyde + NH3 + H2O2 | cytosol | 1.4.3.21, 1.4.3.4, 1.4.3.6 | halc:EY643_07630 | -
Tyramine:oxygen oxidoreductase(deaminating)(flavin-containing) | Tyramine + H2O + O2 -> 4-Hydroxyphenylacetaldehyde + NH3 + H2O2 | cytosol | 1.4.3.21, 1.4.3.4, 1.4.3.6 | halc:EY643_07630 | -
Metanephrine Oxidase | L-Metanephrine + H2O + O2 -> H2O2 + Methanamine + 3-Methoxy-4-hydroxyphenylglycolaldehyde | cytosol | 1.4.3.4 | halc:EY643_07630 | -
3-Methoxytyramine:Oxygen Oxidoreductase (Deaminating) (Copper-Containing) | 3-Methoxytyramine + H2O + O2 -> 3-Methoxy-4-hydroxyphenylacetaldehyde + NH3 + H2O2 | cytosol | 1.4.3.4 | halc:EY643_07630 | -
Noradrenaline Oxidase | Arterenol + H2O + O2 -> NH3 + H2O2 + 3,4-Dihydroxymandelaldehyde | cytosol | 1.4.3.4 | halc:EY643_07630 | -